Carbohydrate Metabolism in an organism or community that the file does not name
Subsystem of SRR9220747.asm1 (Gibbons-Lab/2021_microbiome_course_data), a genome-scale metabolic model of an organism or community that the file does not name. It holds 5 reactions and 3 genes.
The model file names no subsystems; reactions are grouped by the subsystem or pathway that their identifiers have in BiGG, VMH, KEGG or MetaCyc, so a group may be only a fragment of its pathway.

reaction | equation | compartment | EC | gene rule | PMID
AB6PGH_1: Arbutin 6-phosphate glucohydrolase | Arbutin 6-phosphate + H2O -> Beta D glucose 6 phosphate + Hydroquinone | cytosol | - | k141_23_109 | -
GLCE: Alpha-D-Glucose 1-epimerase | D-Glucose <-> Beta-D-Glucose | cytosol | - | - | -
GLCBPP: ATP D-glucose 6-phosphotransferase | ATP + Beta-D-Glucose -> ADP + Beta D glucose 6 phosphate + H+ | cytosol | - | k141_33_543 | -
HEX1_1: Hexokinase (D-glucose:ATP) | ATP + D-Glucose -> ADP + D-Glucose 6-phosphate + H+ | cytosol | - | k141_33_543 | -
RBK2: Ribokinase reversible | ATP + D-Ribose -> ADP + Alpha-D-Ribose 5-phosphate + H+ | cytosol | - | k141_16_30 | -

Genes: k141_23_109, k141_33_543, k141_16_30